One subsystem of output_orthofinder_from_HS (PaulineGHG/aucomana), a genome-scale metabolic model of an organism or community that the file does not name: 6 reactions and 7 genes.

1. malate dehydrogenase (oxaloacetate-decarboxylating)
   (S)-malate + NAD+ → pyruvate + CO2 + NADH  (cytosol)
   Genes: ECIAI1_1483

2. aspartate transaminase
   L-aspartate + 2-oxoglutarate ⇌ oxaloacetate + L-glutamate  (cytosol)
   Genes: ECIAI1_0969

3. aspartate transaminase
   2-oxoglutarate + L-aspartate ⇌ oxaloacetate + L-glutamate  (cytosol)
   Genes: ECIAI1_0969

4. malate dehydrogenase (oxaloacetate-decarboxylating)
   (S)-malate + NAD+ ⇌ oxaloacetate + NADH + H+  (cytosol)
   Genes: (ECIAI1_3378) or (ECIAI1_0839) or (ECIAI1_1483)

5. phosphoenolpyruvate carboxylase
   phosphoenolpyruvate + hydrogencarbonate → phosphate + oxaloacetate  (cytosol)
   Genes: ECIAI1_4164

6. carbonic anhydrase
   hydrogencarbonate + H+ ⇌ CO2 + H2O  (cytosol)
   Genes: (ECIAI1_0124) or (ECIAI1_0341)

Genes: ECIAI1_1483, ECIAI1_0969, ECIAI1_3378, ECIAI1_0839, ECIAI1_4164, ECIAI1_0124, ECIAI1_0341

Subsystem: C4 photosynthetic carbon assimilation cycle, NAD-ME type